Methylacidiphylum fumariolicum Pic - GEMv1.0.2 (asaldivar93/teaching_m_models): Pyrimidine catabolism
Organism: an organism or community that the file does not name
4 reactions and 2 genes.
The model file names no subsystems; reactions are grouped by the subsystem or pathway that their identifiers have in BiGG, VMH, KEGG or MetaCyc, so a group may be only a fragment of its pathway.

1. Dihydrothymin dehydrogenase (NADP) (DURAD2), EC 1.3.1.2
   NADPH + H+ + thymine => 5,6-dihydrothymine + NADP+  (cytosol)
   Genes: preA

2. Dihydrouracil dehydrogenase (NADP) (DURAD), EC 1.3.1.2
   NADPH + H+ + uracil => 5,6-dihydrouracil + NADP+  (cytosol)
   Genes: preA

3. Dihydropyrimidinase (5,6-dihydrouracil) (DHPM1), EC 3.5.2.2
   5,6-dihydrouracil + H2O => H+ + 3-ureidopropanoate  (cytosol)
   Genes: hydA

4. B-ureidopropionase (UPPN), EC 3.5.1.6
   2 H+ + H2O + 3-ureidopropanoate => ammonium + beta-alanine + CO2  (cytosol)